androstenedione degradation in an organism or community that the file does not name
Subsystem of Mada85 (Talon-Jost/SynCom), a genome-scale metabolic model of an organism or community that the file does not name. It holds 54 reactions and 5 genes.

- CoA + 3-Oxoadipyl-CoA -> Acetyl-CoA + Succinyl-CoA in the cytosol. Succinyl-CoA:acetyl-CoA C-acyltransferase (EC 2.3.1.9, 2.3.1.16), encoded by gnl_DSMZ_unitig_0_quiver_consensus_1499749_1501008 or gnl_DSMZ_unitig_0_quiver_consensus_2292460_2293506. KEGG R00829; MetaNetX MNXR94967.
- Acetyl-CoA + Propionyl-CoA <-> CoA + 2-Methylacetoacetyl-CoA in the cytosol. acetyl-CoA:propanoyl-CoA 2-C-acetyltransferase (EC 2.3.1.9, 2.3.1.16), encoded by gnl_DSMZ_unitig_0_quiver_consensus_1499749_1501008 or gnl_DSMZ_unitig_0_quiver_consensus_2292460_2293506. KEGG R00927; MetaNetX MNXR95195.
- Acetyl-CoA + Butyryl-CoA <-> CoA + 3-Oxohexanoyl-CoA in the cytosol. butanoyl-CoA:acetyl-CoA C-butanoyltransferase (EC 2.3.1.9, 2.3.1.16), encoded by gnl_DSMZ_unitig_0_quiver_consensus_1499749_1501008 or gnl_DSMZ_unitig_0_quiver_consensus_2292460_2293506. KEGG R01177; MetaNetX MNXR95196.
- NAD + (S)-Hydroxyhexanoyl-CoA <-> H+ + NADH + 3-Oxohexanoyl-CoA in the cytosol. (S)-Hydroxyhexanoyl-CoA:NAD+ oxidoreductase (EC 1.1.1.35), encoded by gnl_DSMZ_unitig_0_quiver_consensus_3280824_3278668 or gnl_DSMZ_unitig_0_quiver_consensus_41899_44052. KEGG R04748; MetaNetX MNXR100543.
- Acetyl-CoA + Octanoyl-CoA <-> CoA + 3-Oxodecanoyl-CoA in the cytosol. Octanoyl-CoA:acetyl-CoA C-acyltransferase (EC 2.3.1.9, 2.3.1.16), encoded by gnl_DSMZ_unitig_0_quiver_consensus_1499749_1501008 or gnl_DSMZ_unitig_0_quiver_consensus_2292460_2293506. KEGG R03778; MetaNetX MNXR95198.
- NAD + (S)-Hydroxydecanoyl-CoA <-> H+ + NADH + 3-Oxodecanoyl-CoA in the cytosol. (S)-Hydroxydecanoyl-CoA:NAD+ oxidoreductase (EC 1.1.1.35), encoded by gnl_DSMZ_unitig_0_quiver_consensus_3280824_3278668 or gnl_DSMZ_unitig_0_quiver_consensus_41899_44052. KEGG R04743; MetaNetX MNXR100545.
- Acetyl-CoA + Myristoyl-CoA <-> CoA + 3-Oxopalmitoyl-CoA in the cytosol. myristoyl-CoA:acetylCoA C-myristoyltransferase (EC 2.3.1.9, 2.3.1.16), encoded by gnl_DSMZ_unitig_0_quiver_consensus_1499749_1501008 or gnl_DSMZ_unitig_0_quiver_consensus_2292460_2293506. KEGG R03991; MetaNetX MNXR95203.
- NAD + (S)-3-Hydroxyhexadecanoyl-CoA <-> H+ + NADH + 3-Oxopalmitoyl-CoA in the cytosol. (S)-3-Hydroxyhexadecanoyl-CoA:NAD+ oxidoreductase (EC 1.1.1.35), encoded by gnl_DSMZ_unitig_0_quiver_consensus_3280824_3278668 or gnl_DSMZ_unitig_0_quiver_consensus_41899_44052. KEGG R04737; MetaNetX MNXR100548.
- Acetyl-CoA + Decanoyl-CoA <-> CoA + 3-Oxododecanoyl-CoA in the cytosol. Decanoyl-CoA:acetyl-CoA C-acyltransferase (EC 2.3.1.9, 2.3.1.16), encoded by gnl_DSMZ_unitig_0_quiver_consensus_1499749_1501008 or gnl_DSMZ_unitig_0_quiver_consensus_2292460_2293506. KEGG R04742; MetaNetX MNXR95200.
- NAD + (S)-3-Hydroxydodecanoyl-CoA <-> H+ + NADH + 3-Oxododecanoyl-CoA in the cytosol. (S)-3-Hydroxydodecanoyl-CoA:NAD+ oxidoreductase (EC 1.1.1.35), encoded by gnl_DSMZ_unitig_0_quiver_consensus_3280824_3278668 or gnl_DSMZ_unitig_0_quiver_consensus_41899_44052. KEGG R04741; MetaNetX MNXR100546.
- Acetyl-CoA + Hexanoyl-CoA <-> CoA + 3-Oxooctanoyl-CoA in the cytosol. Hexanoyl-CoA:acetyl-CoA C-acyltransferase (EC 2.3.1.9, 2.3.1.16), encoded by gnl_DSMZ_unitig_0_quiver_consensus_1499749_1501008 or gnl_DSMZ_unitig_0_quiver_consensus_2292460_2293506. KEGG R04747; MetaNetX MNXR109092.
- NAD + (S)-Hydroxyoctanoyl-CoA <-> H+ + NADH + 3-Oxooctanoyl-CoA in the cytosol. (S)-Hydroxyoctanoyl-CoA:NAD+ oxidoreductase (EC 1.1.1.35), encoded by gnl_DSMZ_unitig_0_quiver_consensus_3280824_3278668 or gnl_DSMZ_unitig_0_quiver_consensus_41899_44052. KEGG R04745; MetaNetX MNXR100544.
- CoA + Benzoyl acetyl-CoA <-> H+ + Acetyl-CoA + Benzoyl-CoA in the cytosol. rxn03796 (EC 2.3.1.9, 2.3.1.16), encoded by gnl_DSMZ_unitig_0_quiver_consensus_1499749_1501008 or gnl_DSMZ_unitig_0_quiver_consensus_2292460_2293506. KEGG R05506; MetaNetX MNXR109642.
- Acetyl-CoA + Acyl-CoA <-> CoA + 3-Oxoacyl-CoA in the cytosol. Acyl-CoA:acetyl-CoA C-acyltransferase (EC 2.3.1.9, 2.3.1.16), encoded by gnl_DSMZ_unitig_0_quiver_consensus_1499749_1501008 or gnl_DSMZ_unitig_0_quiver_consensus_2292460_2293506. KEGG R00391; MetaNetX MNXR100928.
- NAD + (S)-3-Hydroxyacyl-CoA <-> H+ + NADH + 3-Oxoacyl-CoA in the cytosol. (3S)-3-Hydroxyacyl-CoA:NAD+ oxidoreductase (EC 1.1.1.35), encoded by gnl_DSMZ_unitig_0_quiver_consensus_3280824_3278668 or gnl_DSMZ_unitig_0_quiver_consensus_41899_44052. KEGG R01778; MetaNetX MNXR100551.
- Acetyl-CoA + Lauroyl-CoA <-> CoA + 3-Oxotetradecanoyl-CoA in the cytosol. Lauroyl-CoA:acetyl-CoA C-acyltransferase (EC 2.3.1.9, 2.3.1.16), encoded by gnl_DSMZ_unitig_0_quiver_consensus_1499749_1501008 or gnl_DSMZ_unitig_0_quiver_consensus_2292460_2293506. KEGG R03858; MetaNetX MNXR95201.
- H+ + NADH + 3-Oxotetradecanoyl-CoA -> NAD + (S)-3-Hydroxytetradecanoyl-CoA in the cytosol. (S)-3-Hydroxytetradecanoyl-CoA:NAD+ oxidoreductase (EC 1.1.1.35), encoded by gnl_DSMZ_unitig_0_quiver_consensus_3280824_3278668 or gnl_DSMZ_unitig_0_quiver_consensus_41899_44052. KEGG R04739; MetaNetX MNXR100547.
- Acetyl-CoA + OPC6-CoA <-> CoA + 3-Oxo-OPC8-CoA in the cytosol. rxn07681 (EC 2.3.1.9, 2.3.1.16), encoded by gnl_DSMZ_unitig_0_quiver_consensus_1499749_1501008 or gnl_DSMZ_unitig_0_quiver_consensus_2292460_2293506. KEGG R07891; MetaNetX MNXR111474.
- NAD + 3-Hydroxy-OPC8-CoA <-> H+ + NADH + 3-Oxo-OPC8-CoA in the cytosol. rxn07680 (EC 1.1.1.35), encoded by gnl_DSMZ_unitig_0_quiver_consensus_3280824_3278668 or gnl_DSMZ_unitig_0_quiver_consensus_41899_44052. KEGG R07890; MetaNetX MNXR111473.
- Acetyl-CoA + OPC4-CoA <-> CoA + 3-Oxo-OPC6-CoA in the cytosol. rxn07685 (EC 2.3.1.9, 2.3.1.16), encoded by gnl_DSMZ_unitig_0_quiver_consensus_1499749_1501008 or gnl_DSMZ_unitig_0_quiver_consensus_2292460_2293506. KEGG R07895; MetaNetX MNXR111478.
- NAD + 3-Hydroxy-OPC6-CoA <-> H+ + NADH + 3-Oxo-OPC6-CoA in the cytosol. rxn07684 (EC 1.1.1.35), encoded by gnl_DSMZ_unitig_0_quiver_consensus_3280824_3278668 or gnl_DSMZ_unitig_0_quiver_consensus_41899_44052. KEGG R07894; MetaNetX MNXR111477.
- Acetyl-CoA + (+)-7-Isojasmonic acid CoA <-> CoA + 3-Oxo-OPC4-CoA in the cytosol. rxn07689 (EC 2.3.1.9, 2.3.1.16), encoded by gnl_DSMZ_unitig_0_quiver_consensus_1499749_1501008 or gnl_DSMZ_unitig_0_quiver_consensus_2292460_2293506. KEGG R07899; MetaNetX MNXR111482.
- NAD + 3-Hydroxy-OPC4-CoA <-> H+ + NADH + 3-Oxo-OPC4-CoA in the cytosol. rxn07688 (EC 1.1.1.35), encoded by gnl_DSMZ_unitig_0_quiver_consensus_3280824_3278668 or gnl_DSMZ_unitig_0_quiver_consensus_41899_44052. KEGG R07898; MetaNetX MNXR111481.
- Acetyl-CoA + (4Z,7Z,10Z,13Z,16Z,19Z)-Docosahexaenoyl-CoA <-> CoA + (6Z,9Z,12Z,15Z,18Z,21Z)-3-Oxotetracosahexa-6,9,12,15,18,21-enoyl-CoA in the cytosol. rxn07727 (EC 2.3.1.9, 2.3.1.16), encoded by gnl_DSMZ_unitig_0_quiver_consensus_1499749_1501008 or gnl_DSMZ_unitig_0_quiver_consensus_2292460_2293506. KEGG R07937; MetaNetX MNXR111520.
- Acetyl-CoA + (4Z,7Z,10Z,13Z,16Z)-Docosapentaenoyl-CoA <-> CoA + (6Z,9Z,12Z,15Z,18Z)-3-Oxotetracosapenta-6,9,12,15,18-enoyl-CoA in the cytosol. rxn07743 (EC 2.3.1.9, 2.3.1.16), encoded by gnl_DSMZ_unitig_0_quiver_consensus_1499749_1501008 or gnl_DSMZ_unitig_0_quiver_consensus_2292460_2293506. KEGG R07953; MetaNetX MNXR111536.
- CoA + 7-Methyl-3-oxo-6-octenoyl-CoA <-> Acetyl-CoA + 5-Methylhex-4-enoyl-CoA in the cytosol. 7-methyl-3-oxo-6-octenoyl-CoA:acetyl-CoA C-acyltransferase (EC 2.3.1.9, 2.3.1.16), encoded by gnl_DSMZ_unitig_0_quiver_consensus_1499749_1501008 or gnl_DSMZ_unitig_0_quiver_consensus_2292460_2293506. KEGG R08091; MetaNetX MNXR111670.
- CoA + 5-Methyl-3-oxo-4-hexenoyl-CoA <-> H+ + Acetyl-CoA + Dimethylacryloyl-CoA in the cytosol. 3-methylcrotonyl-CoA:acetyl-CoA C-acyltransferase (EC 2.3.1.9, 2.3.1.16), encoded by gnl_DSMZ_unitig_0_quiver_consensus_1499749_1501008 or gnl_DSMZ_unitig_0_quiver_consensus_2292460_2293506. KEGG R08095; MetaNetX MNXR111674.
- NAD + DHA <-> H+ + NADH + Androstenedione in the cytosol. 3beta-Hydroxyandrost-5-en-17-one:NAD+ 3-oxidoreductase/delta5-delta-4 isomerase (EC 5.3.3.1), encoded by gnl_DSMZ_unitig_0_quiver_consensus_137215_135776. KEGG R01837; MetaNetX MNXR107198.
- NADP + DHA <-> H+ + NADPH + Androstenedione in the cytosol. 3beta-Hydroxyandrost-5-en-17-one:NADP+ 3-oxidoreductase (EC 5.3.3.1), encoded by gnl_DSMZ_unitig_0_quiver_consensus_137215_135776.
- NAD + (S)-3-Hydroxybutyryl-CoA <-> H+ + NADH + Acetoacetyl-CoA in the cytosol. (S)-3-Hydroxybutanoyl-CoA:NAD+ oxidoreductase (EC 1.1.1.35), encoded by gnl_DSMZ_unitig_0_quiver_consensus_3280824_3278668 or gnl_DSMZ_unitig_0_quiver_consensus_41899_44052. KEGG R01975; MetaNetX MNXR100541.
- NAD + Pregnenolone <-> H+ + NADH + Progesterone in the cytosol. Pregnenolone:NAD+ 3-oxidoreductase (EC 5.3.3.1), encoded by gnl_DSMZ_unitig_0_quiver_consensus_137215_135776. KEGG R02216; MetaNetX MNXR107382.
- NADP + Pregnenolone <-> H+ + NADPH + Progesterone in the cytosol. Pregnenolone:NADP+ 3-oxidoreductase (EC 5.3.3.1), encoded by gnl_DSMZ_unitig_0_quiver_consensus_137215_135776.
- H+ + NADH + Testosterone <-> NAD + Androstenediol in the cytosol. Testosterone delta5-delat4-isomerase (EC 5.3.3.1), encoded by gnl_DSMZ_unitig_0_quiver_consensus_137215_135776. KEGG R02499; MetaNetX MNXR107545.
- H+ + NADPH + Testosterone <-> NADP + Androstenediol in the cytosol. Testosterone delta5-delat4-isomerase (EC 5.3.3.1), encoded by gnl_DSMZ_unitig_0_quiver_consensus_137215_135776.
- H+ + NADH + Cortisol <-> NAD + 11beta,17alpha,21-Trihydroxypregnenolone in the cytosol. Cortisol delta5-delat4-isomerase (EC 5.3.3.1), encoded by gnl_DSMZ_unitig_0_quiver_consensus_137215_135776. KEGG R02840; MetaNetX MNXR107768.
- H+ + NADPH + Cortisol <-> NADP + 11beta,17alpha,21-Trihydroxypregnenolone in the cytosol. Cortisol delta5-delat4-isomerase (EC 5.3.3.1), encoded by gnl_DSMZ_unitig_0_quiver_consensus_137215_135776.
- NAD + 17alpha-Hydroxypregnenolone <-> H+ + NADH + 17alpha-Hydroxyprogesterone in the cytosol. 17alpha-Hydroxypregnenolone:NAD+ 3-oxidoreductase (EC 5.3.3.1), encoded by gnl_DSMZ_unitig_0_quiver_consensus_137215_135776. KEGG R03327; MetaNetX MNXR108096.
- NADP + 17alpha-Hydroxypregnenolone <-> H+ + NADPH + 17alpha-Hydroxyprogesterone in the cytosol. 17alpha-Hydroxypregnenolone:NADP+ 3-oxidoreductase (EC 5.3.3.1), encoded by gnl_DSMZ_unitig_0_quiver_consensus_137215_135776.
- NAD + 21-Hydroxypregnenolone <-> H+ + NADH + DOC in the cytosol. 21-Hydroxypregnenolone:NAD+ 3-oxidoreductase (EC 5.3.3.1), encoded by gnl_DSMZ_unitig_0_quiver_consensus_137215_135776. KEGG R04163; MetaNetX MNXR108701.
- NADP + 21-Hydroxypregnenolone <-> H+ + NADPH + DOC in the cytosol. 21-Hydroxypregnenolone:NADP+ 3-oxidoreductase (EC 5.3.3.1), encoded by gnl_DSMZ_unitig_0_quiver_consensus_137215_135776.
- H+ + NADH + 4-Androsten-16alpha-ol-3,17-dione <-> NAD + 16alpha-Hydroxydehydroepiandrosterone in the cytosol. 16alpha-Hydroxyandrost-4-ene-3,17-dione delta5-delat4-isomerase (EC 5.3.3.1), encoded by gnl_DSMZ_unitig_0_quiver_consensus_137215_135776. KEGG R04678; MetaNetX MNXR109040.
- H+ + NADPH + 4-Androsten-16alpha-ol-3,17-dione <-> NADP + 16alpha-Hydroxydehydroepiandrosterone in the cytosol. 16alpha-Hydroxyandrost-4-ene-3,17-dione delta5-delat4-isomerase (EC 5.3.3.1), encoded by gnl_DSMZ_unitig_0_quiver_consensus_137215_135776.
- NAD + 3alpha,7alpha,24-Trihydroxy-5beta-cholestanoyl-CoA <-> H+ + NADH + 3alpha,7alpha-Dihydroxy-5beta-24-oxocholestanoyl-CoA in the cytosol. 3alpha,7alpha,24-trihydroxy-5beta-cholestanoyl-CoA:NAD+ oxidoreductase (EC 1.1.1.35), encoded by gnl_DSMZ_unitig_0_quiver_consensus_3280824_3278668 or gnl_DSMZ_unitig_0_quiver_consensus_41899_44052. KEGG R04810; MetaNetX MNXR109134.
- CoA + 3alpha,7alpha-Dihydroxy-5beta-24-oxocholestanoyl-CoA -> Propionyl-CoA + Chenodeoxyglycocholoyl-CoA in the cytosol. acetyl-CoA C-acyltransferase, putative / 3-ketoacyl-CoA thiolase, putative (EC 2.3.1.9, 2.3.1.16), encoded by gnl_DSMZ_unitig_0_quiver_consensus_1499749_1501008 or gnl_DSMZ_unitig_0_quiver_consensus_2292460_2293506.
- NAD + 3alpha,7alpha,12alpha,24-Tetrahydroxy-5beta-cholestanoyl-CoA <-> H+ + NADH + 3alpha,7alpha,12alpha-Trihydroxy-5beta-24-oxocholestanoyl-CoA in the cytosol. 3alpha,7alpha,12alpha,24-tetrahydroxy-5beta-cholestanoyl-CoA:NAD+ oxidoreductase (EC 1.1.1.35), encoded by gnl_DSMZ_unitig_0_quiver_consensus_3280824_3278668 or gnl_DSMZ_unitig_0_quiver_consensus_41899_44052. KEGG R04812; MetaNetX MNXR109136.
- NAD + (24R,25R)-3alpha,7alpha,12alpha,24-Tetrahydroxy-5beta-cholestan-26- oyl-CoA <-> H+ + NADH + 3alpha,7alpha,12alpha-Trihydroxy-5beta-24-oxocholestanoyl-CoA in the cytosol. 3alpha,7alpha,12alpha,24-tetrahydroxy-5beta-cholestanoyl-CoA:NAD+ oxidoreductase (EC 1.1.1.35), encoded by gnl_DSMZ_unitig_0_quiver_consensus_3280824_3278668 or gnl_DSMZ_unitig_0_quiver_consensus_41899_44052.
- H+ + NADH + Cortodoxone <-> NAD + 17alpha,21-Dihydroxypregnenolone in the cytosol. 11-Deoxycortisol delta5-delat4-isomerase (EC 5.3.3.1), encoded by gnl_DSMZ_unitig_0_quiver_consensus_137215_135776. KEGG R04849; MetaNetX MNXR109163.
- H+ + NADPH + Cortodoxone <-> NADP + 17alpha,21-Dihydroxypregnenolone in the cytosol. 11-Deoxycortisol delta5-delat4-isomerase (EC 5.3.3.1), encoded by gnl_DSMZ_unitig_0_quiver_consensus_137215_135776.
- NAD + (Hydroxymethylphenyl)succinyl-CoA <-> H+ + NADH + Benzoylsuccinyl-CoA in the cytosol. (3S)-3-Hydroxyacyl-CoA:NAD+ oxidoreductase (EC 1.1.1.35), encoded by gnl_DSMZ_unitig_0_quiver_consensus_3280824_3278668 or gnl_DSMZ_unitig_0_quiver_consensus_41899_44052. KEGG R05575; MetaNetX MNXR109693.
- H+ + NADH + 3-Oxoadipyl-CoA -> NAD + (3S)-3-Hydroxyadipyl-CoA in the cytosol. (S)-3-hydroxyacyl-CoA:NAD+ oxidoreductase (EC 1.1.1.35), encoded by gnl_DSMZ_unitig_0_quiver_consensus_3280824_3278668 or gnl_DSMZ_unitig_0_quiver_consensus_41899_44052. KEGG R06941; MetaNetX MNXR100555.
- NAD + 3-Hydroxy-5-methylhex-4-enoyl-CoA <-> H+ + NADH + 5-Methyl-3-oxo-4-hexenoyl-CoA in the cytosol. 3-hydroxy-5-methylhex-4-enoyl-CoA:NAD+ oxidoreductase (EC 1.1.1.35), encoded by gnl_DSMZ_unitig_0_quiver_consensus_3280824_3278668 or gnl_DSMZ_unitig_0_quiver_consensus_41899_44052. KEGG R08094; MetaNetX MNXR111673.
- NAD + (S)-3-Hydroxyoctadecanoyl-CoA -> H+ + NADH + 3-Oxostearoyl-CoA in the cytosol. 3-hydroxyacyl-CoA dehydrogenase (3-oxooctadecanoyl-CoA) (EC 1.1.1.35), encoded by gnl_DSMZ_unitig_0_quiver_consensus_3280824_3278668 or gnl_DSMZ_unitig_0_quiver_consensus_41899_44052.
- CoA + 3-Oxostearoyl-CoA -> H+ + Acetyl-CoA + Palmitoyl-CoA in the cytosol. 3-ketoacyl-CoA thiolase (EC 2.3.1.9, 2.3.1.16), encoded by gnl_DSMZ_unitig_0_quiver_consensus_1499749_1501008 or gnl_DSMZ_unitig_0_quiver_consensus_2292460_2293506.
- NAD + (2R)-3-hydroxy-2-methylpropanoate <-> H+ + NADH + (2S)-2-methyl-3-oxopropanoate in the cytosol. 3-Hydroxy-2-methylpropanoate:NAD+ oxidoreductase (EC 1.1.1.35), encoded by gnl_DSMZ_unitig_0_quiver_consensus_3280824_3278668 or gnl_DSMZ_unitig_0_quiver_consensus_41899_44052.